EColiGenomeScale (ECGS) (anicetdji/metabolic-modelling): Exchange and demand reactions
Organism: an organism or community that the file does not name
43 reactions.

Boundary reactions, extracellular space, leaves the system: (R)-Propane-1,2-diol; (S)-Propane-1,2-diol; 1,4-alpha-D-glucan; 2,3-diaminopropionate; 3,4-Dihydroxyphenylacetaldehyde; 3-Hydroxypropanoate; 3-(3-hydroxy-phenyl)propionate; 5-Dehydro-D-gluconate; 5-Methylthio-D-ribose; L-alanine-D-glutamate; L-alanine-D-glutamate-meso-2,6-diaminoheptanedioate; L-alanine-D-glutamate-meso-2,6-diaminoheptanedioate-D-alanine; L-alanine-L-glutamate; N-Acetylmuramate; O-Acetyl-L-serine; Agmatine; Chloramphenicol; Cu+; Dihydroxyacetone; Enterochelin; Fe(III)dicitrate; Fe(III)hydroxamate; Fe-enterobactin; Glycerophosphoglycerol; Glycerophosphoserine; D-Glyceraldehyde; (R)-Glycerate; Lipoate; Maltopentaose; Maltotetraose; 2(alpha-D-Mannosyl)-D-glycerate; S-Methyl-L-methionine; Phenylacetaldehyde; (R)-Pantothenate; L-Prolinylglycine; Quinate; Thiocyanate; Phosphotyrosine; UDP-N-acetyl-D-glucosamine; UDP-N-acetyl-D-galactosamine; UDPglucose; UDPgalactose; UDP-D-glucuronate.